One subsystem of recon2 (ImNotaGit/MTA), a genome-scale metabolic model of Homo sapiens: 14 reactions and 4 genes.

reaction | equation | compartment | EC | gene rule | PMID
RE2677 | UDP-D-galactose(2-) + N-acylsphingosine -> H+ + UDP + D-galactosyl-N-acylsphingosine | cytosol | 2.4.1.47 | - | 423891, 9125199
RE2666 | UDP-D-galactose(2-) + D-galactosyl-N-acylsphingosine -> H+ + UDP + Digalactosylceramide | cytosol | - | - | 7930586
RE2677 | UDP-D-galactose(2-) + N-acylsphingosine -> H+ + UDP + D-galactosyl-N-acylsphingosine | extracellular space | 2.4.1.47 | - | 423891, 9125199
RE2677 | UDP-D-galactose(2-) + N-acylsphingosine -> H+ + UDP + D-galactosyl-N-acylsphingosine | Golgi apparatus | 2.4.1.47 | - | 423891, 9125199
RE2666 | UDP-D-galactose(2-) + D-galactosyl-N-acylsphingosine -> H+ + UDP + Digalactosylceramide | Golgi apparatus | - | B4GALT6 | 7930586
RE2677 | UDP-D-galactose(2-) + N-acylsphingosine -> H+ + UDP + D-galactosyl-N-acylsphingosine | nucleus | 2.4.1.47 | - | 423891, 9125199
RE2677 | N-acylsphingosine + UDP-D-galactose(2-) -> H+ + UDP + D-galactosyl-N-acylsphingosine | endoplasmic reticulum | 2.4.1.47 | UGT8 | 423891, 9125199
RE2680 | UDP-D-galactose(2-) + D-glucosyl-N-acylsphingosine -> H+ + UDP + beta-D-Galactosyl-1,4-beta-D-glucosylceramide | cytosol | - | - | 11172001
RE2722 | (2R,3S,4R,5R)-5-(6-amino-9H-purin-9-yl)-4-hydroxy-2-({[(sulfonatooxy)phosphinato]oxy}methyl)oxolan-3-yl phosphate + beta-D-Galactosyl-1,4-beta-D-glucosylceramide -> adenosine 3',5'-bismonophosphate(4-) + Lactosylceramide sulfate | cytosol | 2.8.2.11 | GAL3ST1 | 1330860 Closed in the default model.
RE2680 | UDP-D-galactose(2-) + D-glucosyl-N-acylsphingosine -> H+ + UDP + beta-D-Galactosyl-1,4-beta-D-glucosylceramide | Golgi apparatus | - | B4GALT6 | 11172001
RE2717 | H2O + psychosine(1+) <-> sphingosine(1+) + D-Galactose | lysosome | 3.2.1.46 | GALC | 8281145
RE2718 | (2R,3S,4R,5R)-5-(6-amino-9H-purin-9-yl)-4-hydroxy-2-({[(sulfonatooxy)phosphinato]oxy}methyl)oxolan-3-yl phosphate + psychosine(1+) -> H+ + adenosine 3',5'-bismonophosphate(4-) + Psychosine sulfate | cytosol | 2.8.2.11 | GAL3ST1 | 1330860
RE2718 | (2R,3S,4R,5R)-5-(6-amino-9H-purin-9-yl)-4-hydroxy-2-({[(sulfonatooxy)phosphinato]oxy}methyl)oxolan-3-yl phosphate + psychosine(1+) -> H+ + adenosine 3',5'-bismonophosphate(4-) + Psychosine sulfate | Golgi apparatus | 2.8.2.11 | GAL3ST1 | 1330860
RE2722 | galactosyl glucosyl ceramide + (2R,3S,4R,5R)-5-(6-amino-9H-purin-9-yl)-4-hydroxy-2-({[(sulfonatooxy)phosphinato]oxy}methyl)oxolan-3-yl phosphate -> adenosine 3',5'-bismonophosphate(4-) + Lactosylceramide sulfate | Golgi apparatus | 2.8.2.11 | GAL3ST1 | 1330860 Closed in the default model.

Subsystem: Glycosphingolipid metabolism